One subsystem of AGORA2 Escherichia coli str clone D i2, a genome-scale metabolic model of Escherichia coli str clone D i2, version 2.01: 36 reactions and 22 genes.

1. Ethanolamine ammonia-lyase, EC 4.3.1.7
   Ethanolamine → Acetaldehyde + Ammonium  (cytosol)
   Genes: I02_RS13735 or I02_RS13730
   Rhea 15316; KEGG R00749; MetaNetX MNXR97968

2. glucosamine-1-phosphate N-acetyltransferase, EC 2.3.1.157
   Acetyl-CoA + D-Glucosamine 1-phosphate → N-Acetyl-D-glucosamine 1-phosphate + CoA + H+  (cytosol)
   Genes: 885276.3.4077_5_4.peg
   MetaNetX MNXR2417

3. glutamine synthetase (uaaAgld), EC 6.3.1.2
   ATP + Ammonium + Undecaprenyl-diphospho-N-acetylmuramoyl-(N-acetylglucosamine)-L-alanyl-D-glutamyl-L-lysyl-D-alanyl-D-alanine → ADP + H+ + phosphate + Undecaprenyl-diphospho-N-acetylmuramoyl-(N-acetylglucosamine)-L-alanyl-D-glutaminyl-L-lysyl-D-alanyl-D-alanine  (cytosol)
   Genes: I02_RS21710
   MetaNetX MNXR83019

4. 3-hydroxybutyryl-CoA dehydrogenase, EC 1.1.1.157
   3-hydroxyadipyl-CoA + NAD+ → 2 H+ + NADH + 3-Oxoadipyl-CoA  (cytosol)

5. Hexadecanoyl(palmitoyl)-glycerol-3-phosphate O-acyltransferase
   Glycerol 3-phosphate + fa6coa,Iso-C16:0 CoA Isohexadecanoyl-CoA ⇌ 1-hexadecanoyl-sn-glycerol 3-phosphate + CoA  (cytosol)
   Genes: I02_RS22680 or (I02_RS17320 and I02_RS06140)
   MetaNetX MNXR80496

6. phosphoglucosamine mutase, EC 5.4.2.10
   D-Glucosamine 1-phosphate ⇌ D-Glucosamine 6-phosphate  (cytosol)
   Genes: 885276.3.3477_3.peg
   MetaNetX MNXR4183

7. Stearoyl-glycerol-3-phosphate O-acyltransferase
   Glycerol 3-phosphate + Stearoyl-CoA (n-C18:0CoA) → 1-octadecanoyl-sn-glycerol 3-phosphate + CoA  (cytosol)
   Genes: I02_RS22680 or (I02_RS06140 and I02_RS17320)
   MetaNetX MNXR92341

8. Tetradecanoyl-CoA(myristoyl)-glycerol-3-phosphate O-acyltransferase
   Glycerol 3-phosphate + Tetradecanoyl-CoA (n-C14:0CoA) ⇌ 1-tetradecanoyl-sn-glycerol 3-phosphate + CoA  (cytosol)
   Genes: I02_RS22680 or (I02_RS17320 and I02_RS06140)
   MetaNetX MNXR28660

9. dTDP-4-amino-4,6-dideoxy-D-glucose transaminase, EC 2.6.1.59
   dTDP-4-dehydro-6-deoxy-alpha-D-glucose(2-) + L-glutamate → 2-Oxoglutarate + dTDP-4-amino-4,6-dideoxy-D-galactose  (cytosol)
   Genes: I02_RS21190
   MetaNetX MNXR76035

10. dTDP-4-amino-4,6-dideoxy-D-glucose acetyltransferase, EC 2.3.1.210
   Acetyl-CoA + dTDP-4-amino-4,6-dideoxy-D-galactose → CoA + dTDP-4-acetamido-4,6-dideoxy-D-galactose + H+  (cytosol)
   Genes: I02_RS21185
   MetaNetX MNXR94268

11. DTDP-4-Dehydrorhamnose 3, 5-Epimerase, EC 5.1.3.13
   dTDP-4-dehydro-6-deoxy-alpha-D-glucose(2-) → dTDP-4-dehydro-6-deoxy-L-mannose(2-)  (cytosol)
   MetaNetX MNXR74752

12. myristoyl-lipoteichoic acid synthesis (n=24), linked, N-acetylglucosamine substituted, EC 2.7.8.-
   Myristoyllipoteichoic acid (n=24), linked, unsubstituted + 24 UDP-N-acetyl-alpha-D-glucosamine(2-) ⇌ 24 H+ + Myristoyllipoteichoic acid (n=24), linked, N-acetyl-D-glucosamine + 24 UDP  (cytosol)
   Genes: I02_RS21155
   MetaNetX MNXR67455

13. palmitoyl-lipoteichoic acid synthesis (n=24), linked, N-acetylglucosamine substituted, EC 2.7.8.-
   Palmitoyllipoteichoic acid (n=24), linked, unsubstituted + 24 UDP-N-acetyl-alpha-D-glucosamine(2-) ⇌ 24 H+ + Palmitoyllipoteichoic acid (n=24), linked, N-acetyl-D-glucosamine + 24 UDP  (cytosol)
   Genes: I02_RS21155
   MetaNetX MNXR67454

14. stearoyl-lipoteichoic acid synthesis (n=24), linked, N-acetylglucosamine substituted, EC 2.7.8.-
   Stearoyllipoteichoic acid (n=24), linked, unsubstituted + 24 UDP-N-acetyl-alpha-D-glucosamine(2-) ⇌ 24 H+ + Stearoyllipoteichoic acid (n=24), linked, N-acetyl-D-glucosamine + 24 UDP  (cytosol)
   Genes: I02_RS21155
   MetaNetX MNXR67456

15. anteisopentadecanoyl-lipoteichoic acid synthesis (n=24), linked, N-acetylglucosamine substituted, EC 2.7.8.-
   Anteisopentadecanoyllipoteichoic acid (n=24), linked, unsubstituted + 24 UDP-N-acetyl-alpha-D-glucosamine(2-) ⇌ Anteisopentadecanoyllipoteichoic acid (n=24), linked, N-acetyl-D-glucosamine + 24 H+ + 24 UDP  (cytosol)
   Genes: I02_RS21155
   MetaNetX MNXR67461

16. anteisoheptadecanoyl-lipoteichoic acid synthesis (n=24), linked, N-acetylglucosamine substituted, EC 2.7.8.-
   Anteisoheptadecanoyllipoteichoic acid (n=24), linked, unsubstituted + 24 UDP-N-acetyl-alpha-D-glucosamine(2-) ⇌ Anteisoheptadecanoyllipoteichoic acid (n=24), linked, N-acetyl-D-glucosamine + 24 H+ + 24 UDP  (cytosol)
   Genes: I02_RS21155
   MetaNetX MNXR67458

17. isotetradecanoyl-lipoteichoic acid synthesis (n=24), linked, N-acetylglucosamine substituted, EC 2.7.8.-
   Isotetradecanoyllipoteichoic acid (n=24), linked, unsubstituted + 24 UDP-N-acetyl-alpha-D-glucosamine(2-) ⇌ 24 H+ + Isotetradecanoyllipoteichoic acid (n=24), linked, N-acetyl-D-glucosamine + 24 UDP  (cytosol)
   Genes: I02_RS21155
   MetaNetX MNXR67459

18. isopentadecanoyl-lipoteichoic acid synthesis (n=24), linked, N-acetylglucosamine substituted, EC 2.7.8.-
   Isopentadecanoyllipoteichoic acid (n=24), linked, unsubstituted + 24 UDP-N-acetyl-alpha-D-glucosamine(2-) ⇌ 24 H+ + Isopentadecanoyllipoteichoic acid (n=24), linked, N-acetyl-D-glucosamine + 24 UDP  (cytosol)
   Genes: I02_RS21155
   MetaNetX MNXR67460

19. isohexadecanoyl-lipoteichoic acid synthesis (n=24), linked, N-acetylglucosamine substituted, EC 2.7.8.-
   Isohexadecanoyllipoteichoic acid (n=24), linked, unsubstituted + 24 UDP-N-acetyl-alpha-D-glucosamine(2-) ⇌ 24 H+ + Isohexadecanoyllipoteichoic acid (n=24), linked, N-acetyl-D-glucosamine + 24 UDP  (cytosol)
   Genes: I02_RS21155
   MetaNetX MNXR67462

20. isoheptadecanoyl-lipoteichoic acid synthesis (n=24), linked, N-acetylglucosamine substituted, EC 2.7.8.-
   Isoheptadecanoyllipoteichoic acid (n=24), linked, unsubstituted + 24 UDP-N-acetyl-alpha-D-glucosamine(2-) ⇌ 24 H+ + Isoheptadecanoyllipoteichoic acid (n=24), linked, N-acetyl-D-glucosamine + 24 UDP  (cytosol)
   Genes: I02_RS21155
   MetaNetX MNXR67457

21. UDP-N-acetylenolpyruvoylglucosamine reductase, EC 1.1.1.158
   H+ + NADPH + UDP-N-acetyl-3-O-(1-carboxyvinyl)-D-glucosamine → NADP+ + UDP-N-acetylmuramate  (cytosol)
   Genes: I02_RS22285
   MetaNetX MNXR55988

22. UDP-N-acetylmuramoyl-L-alanine synthetase, EC 6.3.2.8
   L-alanine + ATP + UDP-N-acetylmuramate → ADP + H+ + phosphate + UDP-N-acetylmuramoyl-L-alanine  (cytosol)
   Genes: I02_RS00490
   MetaNetX MNXR55986

23. UDP-N-acetylmuramoyl-L-alanyl-D-glutamate synthetase, EC 6.3.2.9
   ATP + D-Glutamate + UDP-N-acetylmuramoyl-L-alanine → ADP + H+ + phosphate + UDP-N-acetylmuramoyl-L-alanyl-D-glutamate  (cytosol)
   Genes: I02_RS00475
   MetaNetX MNXR5205

24. UDP-N-acetylmuramoyl-L-alanyl-D-glutamyl-meso-2,6-diaminopimelate synthetase, EC 6.3.2.13
   meso-2,6-Diaminoheptanedioate + ATP + UDP-N-acetylmuramoyl-L-alanyl-D-glutamate → ADP + H+ + phosphate + UDP-N-acetylmuramoyl-L-alanyl-D-gamma-glutamyl-meso-2,6-diaminopimelate  (cytosol)
   Genes: I02_RS00460
   MetaNetX MNXR5186

25. UDP-N-acetylmuramoyl-L-alanyl-D-glutamyl-meso-2,6-diaminopimeloyl-D-alanyl-D-alanine synthetase, EC 6.3.2.15
   D-Alanyl-D-alanine + ATP + UDP-N-acetylmuramoyl-L-alanyl-D-gamma-glutamyl-meso-2,6-diaminopimelate → ADP + H+ + phosphate + UDP-N-acetylmuramoyl-L-alanyl-D-glutamyl-meso-2,6-diaminopimeloyl-D-alanyl-D-alanine  (cytosol)
   MetaNetX MNXR5251

26. phospho-N-acetylmuramoyl-pentapeptide-transferase (meso-2,6-diaminopimelate), EC 2.7.8.13
   Undecaprenyl phosphate + UDP-N-acetylmuramoyl-L-alanyl-D-glutamyl-meso-2,6-diaminopimeloyl-D-alanyl-D-alanine → Undecaprenyl-diphospho-N-acetylmuramoyl-L-alanyl-D-glutamyl-meso-2,6-diaminopimeloyl-D-alanyl-D-alanine + UMP  (cytosol)
   Genes: I02_RS00470
   MetaNetX MNXR4101

27. UDP-N-acetylglucosamine-N-acetylmuramyl-(pentapeptide)pyrophosphoryl-undecaprenol N-acetylglucosamine transferase, EC 2.4.1.227
   UDP-N-acetyl-alpha-D-glucosamine(2-) + Undecaprenyl-diphospho-N-acetylmuramoyl-L-alanyl-D-glutamyl-meso-2,6-diaminopimeloyl-D-alanyl-D-alanine → H+ + Undecaprenyl-diphospho-N-acetylmuramoyl-(N-acetylglucosamine)-L-ala-D-glu-meso-2,6-diaminopimeloyl-D-ala-D-ala + UDP  (cytosol)
   Genes: I02_RS00485
   MetaNetX MNXR55985

28. glutamine synthetase (uaagmda), EC 6.3.1.2
   ATP + Ammonium + Undecaprenyl-diphospho-N-acetylmuramoyl-(N-acetylglucosamine)-L-ala-D-glu-meso-2,6-diaminopimeloyl-D-ala-D-ala → ADP + H+ + phosphate + Undecaprenyl-diphospho-N-acetylmuramoyl-(N-acetylglucosamine)-L-alanyl-D-glutaminyl-meso-2,6-diaminopimeloyl-D-alanyl-D-alanine  (cytosol)
   Genes: I02_RS21710
   MetaNetX MNXR83021

29. Peptidoglycan subunit synthesis
   Peptidoglycan polymer (n-1 subunits) + H+ + Undecaprenyl-diphospho-N-acetylmuramoyl-(N-acetylglucosamine)-L-ala-D-glu-meso-2,6-diaminopimeloyl-D-ala-D-ala → Peptidoglycan polymer (n subunits) + CO2 + Undecaprenyl diphosphate  (cytosol)
   Genes: I02_RS18960 or I02_RS00825
   MetaNetX MNXR67415

30. undecaprenyl-diphosphatase, EC 3.6.1.27
   H2O + Undecaprenyl diphosphate → H+ + phosphate + Undecaprenyl phosphate  (cytosol)
   Genes: I02_RS17310
   MetaNetX MNXR55989

31. UDP-N-acetylglucosamine:undecaprenylphosphate N-acetylglucosamine -1-phosphate transferase, EC 2.7.8.33
   UDP-N-acetyl-alpha-D-glucosamine(2-) + Undecaprenyl phosphate → UMP + Undecaprenyl diphospho N-acetyl-glucosamine  (cytosol)
   Genes: I02_RS21155
   MetaNetX MNXR81467

32. phospho-N-acetylmuramoyl-pentapeptide-transferase (gamma-glutamate), EC 2.7.8.13
   UDP-N-acetylmuramoyl-L-alanyl-gamma-D-glutamyl-L-lysyl-D-alanyl-D-alanine + Undecaprenyl phosphate → Undecaprenyl-diphospho-N-acetylmuramoyl-L-alanyl-gamma-D-glutamyl-L-lysyl-D-alanyl-D-alanine + UMP  (cytosol)
   Genes: I02_RS00470
   MetaNetX MNXR55822

33. UDP-N-acetylglucosamine-N-acetylmuramyl-(pentapeptide)pyrophosphoryl-undecaprenol N-acetylglucosamine transferase, EC 2.4.1.227
   Undecaprenyl-diphospho-N-acetylmuramoyl-L-alanyl-gamma-D-glutamyl-L-lysyl-D-alanyl-D-alanine + UDP-N-acetyl-alpha-D-glucosamine(2-) → H+ + Undecaprenyl-diphospho-N-acetylmuramoyl-(N-acetylglucosamine)-L-alanyl-gamma-D-glutamyl-L-lysyl-D-alanyl-D-alanine + UDP  (cytosol)
   Genes: I02_RS00485
   MetaNetX MNXR55984

34. glutamine synthetase (uaaGgla), EC 6.3.1.2
   ATP + Ammonium + Undecaprenyl-diphospho-N-acetylmuramoyl-(N-acetylglucosamine)-L-alanyl-gamma-D-glutamyl-L-lysyl-D-alanyl-D-alanine → ADP + H+ + phosphate + Undecaprenyl-diphospho-N-acetylmuramoyl-(N-acetylglucosamine)-L-alanyl-D-isoglutaminyl-L-lysyl-D-alanyl-D-alanine  (cytosol)
   Genes: I02_RS21710
   MetaNetX MNXR83020

35. Undecaprenyl diphosphate synthase, EC 2.5.1.31
   Farnesyl diphosphate + 8 Isopentenyl diphosphate → 8 Diphosphate + Undecaprenyl diphosphate  (cytosol)
   Genes: I02_RS00940
   MetaNetX MNXR55990

36. URFGTT, EC 2.1.1.-
   2-Octaprenyl-6-methoxy-1,4-benzoquinone + S-Adenosyl-L-methionine → 2-Octaprenyl-3-methyl-6-methoxy-1,4-benzoquinone + S-Adenosyl-L-homocysteine + H+  (cytosol)
   Genes: 885276.3.4191_13.peg
   MetaNetX MNXR56039

Subsystem: Cell wall biosynthesis